One subsystem of B_wexlerae (DriesClose/Validation-PaRMMoSaHN), a genome-scale metabolic model of an organism or community that the file does not name: 13 reactions and 5 genes.

1. ATP:D-glucose 6-phosphotransferase, EC 2.7.1.1, 2.7.1.2
   D-Glucose + ATP → H+ + ADP + D-glucose-6-phosphate  (cytosol)
   Genes: KMAKEL_04470

2. D-glucose-6-phosphate aldose-ketose-isomerase, EC 5.3.1.9
   D-glucose-6-phosphate ⇌ D-fructose-6-phosphate  (cytosol)
   Genes: KMAKEL_10555

3. beta-D-Glucose 6-phosphate ketol-isomerase, EC 5.3.1.9
   beta-D-Glucose 6-phosphate ⇌ D-fructose-6-phosphate  (cytosol)
   Genes: KMAKEL_10555

4. alpha-D-Glucose 6-phosphate ketol-isomerase, EC 5.3.1.9
   D-glucose-6-phosphate ⇌ beta-D-Glucose 6-phosphate  (cytosol)
   Genes: KMAKEL_10555

5. D-glucosamine-6-phosphate aminohydrolase (ketol isomerizing), EC 3.5.99.6, 5.3.1.10
   H2O + D-Glucosamine phosphate → NH3 + D-fructose-6-phosphate  (cytosol)
   Genes: KMAKEL_06950

6. ATP:beta-D-glucose 6-phosphotransferase, EC 2.7.1.1, 2.7.1.2
   beta-D-Glucose + ATP → H+ + ADP + beta-D-Glucose 6-phosphate  (cytosol)
   Genes: KMAKEL_04470

7. Acetyl-CoA:D-glucosamine-6-phosphate N-acetyltransferase, EC 2.3.1.4
   Acetyl-CoA + D-Glucosamine phosphate → H+ + CoA + N-Acetyl-D-glucosamine 6-phosphate  (cytosol)

8. N-Acetyl-D-glucosamine 1-phosphate 1,6-phosphomutase, EC 5.4.2.3, 2.7.5.2
   N-Acetyl-D-glucosamine 6-phosphate ⇌ N-Acetyl-D-glucosamine1-phosphate  (cytosol)
   Genes: KMAKEL_12635

9. UTP:N-acetyl-alpha-D-glucosamine-1-phosphate uridylyltransferase, EC 2.7.7.23
   UTP + N-Acetyl-D-glucosamine1-phosphate ⇌ PPi + UDP-N-acetylglucosamine  (cytosol)

10. UDP-N-acetyl-D-glucosamine 4-epimerase, EC 5.1.3.7
   UDP-N-acetylglucosamine ⇌ UDP-N-acetyl-D-galactosamine  (cytosol)
   Genes: KMAKEL_04515

11. D-glucosamine-6-phosphate aminohydrolase (ketol isomerizing), EC 3.5.99.6, 5.3.1.10
   H2O + D-Glucosamine phosphate → NH3 + 6-O-phosphonato-beta-D-fructofuranose  (cytosol)
   Genes: KMAKEL_06950

12. alpha-D-Glucose 6-phosphate ketol-isomerase, EC 5.3.1.9
   6-O-phosphonato-alpha-D-glucopyranose ⇌ 6-O-phosphonato-beta-D-fructofuranose  (cytosol)
   Genes: KMAKEL_10555

13. ATP:alpha-D-glucose 6-phosphotransferase, EC 2.7.1.1, 2.7.1.2
   ATP + ALPHA-D-GLUCOSE → H+ + ADP + 6-O-phosphonato-alpha-D-glucopyranose  (cytosol)
   Genes: KMAKEL_04470

Subsystem: UDP-N-acetyl-D-galactosamine biosynthesis II